# Fatty acid biosynthesis - Flavobacterium psychrophilum v4-33
KEGG pathway fpk00061
Organism: Flavobacterium psychrophilum v4-33 (Prokaryotes > Bacteria > Bacteroidota > Flavobacterium)
Projected from a reference pathway through KEGG orthologs, so not all of it need apply to this organism.
Class: Metabolism > Lipid metabolism

Fatty acid biosynthesis, elongation (module M00083, complete in this genome):
(1) Acetyl-[acyl-carrier protein] + Malonyl-[acyl-carrier protein] => Acetoacetyl-[acp]. Acetyl-[acyl-carrier protein] + Malonyl-[acyl-carrier protein] <=> Acetoacetyl-[acp] + CO2 + Acyl-carrier protein (R04355, EC 2.3.1.179, 2.3.1.41). Catalysed by 3-oxoacyl-[acyl-carrier-protein] synthase I: IA06_11185, IA06_11260; 3-oxoacyl-[acyl-carrier-protein] synthase II: IA06_00915, IA06_11165.
(2) Acetoacetyl-[acp] <=> (3R)-3-Hydroxybutanoyl-[acyl-carrier protein]. (3R)-3-Hydroxybutanoyl-[acyl-carrier protein] + NADP+ <=> Acetoacetyl-[acp] + NADPH + H+ (R04533, EC 1.1.1.100). Catalysed by 3-oxoacyl-[acyl-carrier protein] reductase: IA06_04480, IA06_11265.
(3) (3R)-3-Hydroxybutanoyl-[acyl-carrier protein] <=> But-2-enoyl-[acyl-carrier protein]. (3R)-3-Hydroxybutanoyl-[acyl-carrier protein] <=> But-2-enoyl-[acyl-carrier protein] + H2O (R04428, EC 4.2.1.59). Catalysed by 3-hydroxyacyl-[acyl-carrier-protein] dehydratase: IA06_11135; UDP-3-O-[3-hydroxymyristoyl] N-acetylglucosamine deacetylase / 3-hydroxyacyl-[acyl-carrier-protein] dehydratase: IA06_04540.
(4) But-2-enoyl-[acyl-carrier protein] <=> Butyryl-[acp]. Butyryl-[acp] + NAD+ <=> But-2-enoyl-[acyl-carrier protein] + NADH + H+ (R04429, EC 1.3.1.9). Catalysed by enoyl-[acyl-carrier protein] reductase / trans-2-enoyl-CoA reductase (NAD+): IA06_08920; enoyl-[acyl-carrier protein] reductase II: IA06_08490.
(5) Butyryl-[acp] + Malonyl-[acyl-carrier protein] => 3-Oxohexanoyl-[acp]. Butyryl-[acp] + Malonyl-[acyl-carrier protein] <=> 3-Oxohexanoyl-[acp] + CO2 + Acyl-carrier protein (R04952, EC 2.3.1.179, 2.3.1.41). Catalysed by 3-oxoacyl-[acyl-carrier-protein] synthase I: IA06_11185, IA06_11260; 3-oxoacyl-[acyl-carrier-protein] synthase II: IA06_00915, IA06_11165.
(6) 3-Oxohexanoyl-[acp] <=> (3R)-3-Hydroxyhexanoyl-[acyl-carrier protein]. (3R)-3-Hydroxyhexanoyl-[acyl-carrier protein] + NADP+ <=> 3-Oxohexanoyl-[acp] + NADPH + H+ (R04953, EC 1.1.1.100). Catalysed by 3-oxoacyl-[acyl-carrier protein] reductase: IA06_04480, IA06_11265.
(7) (3R)-3-Hydroxyhexanoyl-[acyl-carrier protein] <=> trans-Hex-2-enoyl-[acp]. (3R)-3-Hydroxyhexanoyl-[acyl-carrier protein] <=> trans-Hex-2-enoyl-[acp] + H2O (R04954, EC 4.2.1.59). Catalysed by 3-hydroxyacyl-[acyl-carrier-protein] dehydratase: IA06_11135; UDP-3-O-[3-hydroxymyristoyl] N-acetylglucosamine deacetylase / 3-hydroxyacyl-[acyl-carrier-protein] dehydratase: IA06_04540.
(8) trans-Hex-2-enoyl-[acp] <=> Hexanoyl-[acp]. Hexanoyl-[acp] + NAD+ <=> trans-Hex-2-enoyl-[acp] + NADH + H+ (R04955, EC 1.3.1.9). Catalysed by enoyl-[acyl-carrier protein] reductase / trans-2-enoyl-CoA reductase (NAD+): IA06_08920; enoyl-[acyl-carrier protein] reductase II: IA06_08490.
(9) Hexanoyl-[acp] + Malonyl-[acyl-carrier protein] => 3-Oxooctanoyl-[acp]. Hexanoyl-[acp] + Malonyl-[acyl-carrier protein] <=> 3-Oxooctanoyl-[acp] + CO2 + Acyl-carrier protein (R04957, EC 2.3.1.179, 2.3.1.41). Catalysed by 3-oxoacyl-[acyl-carrier-protein] synthase I: IA06_11185, IA06_11260; 3-oxoacyl-[acyl-carrier-protein] synthase II: IA06_00915, IA06_11165.
(10) 3-Oxooctanoyl-[acp] <=> (3R)-3-Hydroxyoctanoyl-[acyl-carrier protein]. (3R)-3-Hydroxyoctanoyl-[acyl-carrier protein] + NADP+ <=> 3-Oxooctanoyl-[acp] + NADPH + H+ (R04536, EC 1.1.1.100). Catalysed by 3-oxoacyl-[acyl-carrier protein] reductase: IA06_04480, IA06_11265.
(11) (3R)-3-Hydroxyoctanoyl-[acyl-carrier protein] <=> trans-Oct-2-enoyl-[acp]. (3R)-3-Hydroxyoctanoyl-[acyl-carrier protein] <=> trans-Oct-2-enoyl-[acp] + H2O (R04537, EC 4.2.1.59). Catalysed by 3-hydroxyacyl-[acyl-carrier-protein] dehydratase: IA06_11135; UDP-3-O-[3-hydroxymyristoyl] N-acetylglucosamine deacetylase / 3-hydroxyacyl-[acyl-carrier-protein] dehydratase: IA06_04540.
(12) trans-Oct-2-enoyl-[acp] <=> Octanoyl-[acp]. Octanoyl-[acp] + NAD+ <=> trans-Oct-2-enoyl-[acp] + NADH + H+ (R04958, EC 1.3.1.9). Catalysed by enoyl-[acyl-carrier protein] reductase / trans-2-enoyl-CoA reductase (NAD+): IA06_08920; enoyl-[acyl-carrier protein] reductase II: IA06_08490.
(13) Octanoyl-[acp] + Malonyl-[acyl-carrier protein] => 3-Oxodecanoyl-[acp]. Octanoyl-[acp] + Malonyl-[acyl-carrier protein] <=> 3-Oxodecanoyl-[acp] + CO2 + Acyl-carrier protein (R04960, EC 2.3.1.179, 2.3.1.41). Catalysed by 3-oxoacyl-[acyl-carrier-protein] synthase I: IA06_11185, IA06_11260; 3-oxoacyl-[acyl-carrier-protein] synthase II: IA06_00915, IA06_11165.
(14) 3-Oxodecanoyl-[acp] <=> (3R)-3-Hydroxydecanoyl-[acyl-carrier protein]. (3R)-3-Hydroxydecanoyl-[acyl-carrier protein] + NADP+ <=> 3-Oxodecanoyl-[acp] + NADPH (R04534, EC 1.1.1.100). Catalysed by 3-oxoacyl-[acyl-carrier protein] reductase: IA06_04480, IA06_11265.
(15) (3R)-3-Hydroxydecanoyl-[acyl-carrier protein] <=> trans-Dec-2-enoyl-[acp]. (3R)-3-Hydroxydecanoyl-[acyl-carrier protein] <=> trans-Dec-2-enoyl-[acp] + H2O (R04535, EC 4.2.1.59). Catalysed by 3-hydroxyacyl-[acyl-carrier-protein] dehydratase: IA06_11135; UDP-3-O-[3-hydroxymyristoyl] N-acetylglucosamine deacetylase / 3-hydroxyacyl-[acyl-carrier-protein] dehydratase: IA06_04540.
(16) trans-Dec-2-enoyl-[acp] <=> Decanoyl-[acp]. Decanoyl-[acp] + NAD+ <=> trans-Dec-2-enoyl-[acp] + NADH + H+ (R04961, EC 1.3.1.9). Catalysed by enoyl-[acyl-carrier protein] reductase / trans-2-enoyl-CoA reductase (NAD+): IA06_08920; enoyl-[acyl-carrier protein] reductase II: IA06_08490.
(17) Decanoyl-[acp] + Malonyl-[acyl-carrier protein] => 3-Oxododecanoyl-[acp]. Decanoyl-[acp] + Malonyl-[acyl-carrier protein] <=> 3-Oxododecanoyl-[acp] + CO2 + Acyl-carrier protein (R04963, EC 2.3.1.179, 2.3.1.41). Catalysed by 3-oxoacyl-[acyl-carrier-protein] synthase I: IA06_11185, IA06_11260; 3-oxoacyl-[acyl-carrier-protein] synthase II: IA06_00915, IA06_11165.
(18) 3-Oxododecanoyl-[acp] <=> (3R)-3-Hydroxydodecanoyl-[acyl-carrier protein]. (3R)-3-Hydroxydodecanoyl-[acyl-carrier protein] + NADP+ <=> 3-Oxododecanoyl-[acp] + NADPH + H+ (R04964, EC 1.1.1.100). Catalysed by 3-oxoacyl-[acyl-carrier protein] reductase: IA06_04480, IA06_11265.
(19) (3R)-3-Hydroxydodecanoyl-[acyl-carrier protein] <=> trans-Dodec-2-enoyl-[acp]. (3R)-3-Hydroxydodecanoyl-[acyl-carrier protein] <=> trans-Dodec-2-enoyl-[acp] + H2O (R04965, EC 4.2.1.59). Catalysed by 3-hydroxyacyl-[acyl-carrier-protein] dehydratase: IA06_11135; UDP-3-O-[3-hydroxymyristoyl] N-acetylglucosamine deacetylase / 3-hydroxyacyl-[acyl-carrier-protein] dehydratase: IA06_04540.
(20) trans-Dodec-2-enoyl-[acp] <=> Dodecanoyl-[acyl-carrier protein]. Dodecanoyl-[acyl-carrier protein] + NAD+ <=> trans-Dodec-2-enoyl-[acp] + NADH + H+ (R04724, EC 1.3.1.9). Catalysed by enoyl-[acyl-carrier protein] reductase / trans-2-enoyl-CoA reductase (NAD+): IA06_08920; enoyl-[acyl-carrier protein] reductase II: IA06_08490.
(21) Dodecanoyl-[acyl-carrier protein] + Malonyl-[acyl-carrier protein] => 3-Oxotetradecanoyl-[acp]. Dodecanoyl-[acyl-carrier protein] + Malonyl-[acyl-carrier protein] <=> 3-Oxotetradecanoyl-[acp] + CO2 + Acyl-carrier protein (R04726, EC 2.3.1.179, 2.3.1.41). Catalysed by 3-oxoacyl-[acyl-carrier-protein] synthase I: IA06_11185, IA06_11260; 3-oxoacyl-[acyl-carrier-protein] synthase II: IA06_00915, IA06_11165.
(22) 3-Oxotetradecanoyl-[acp] <=> (3R)-3-Hydroxytetradecanoyl-[acyl-carrier protein]. (3R)-3-Hydroxytetradecanoyl-[acyl-carrier protein] + NADP+ <=> 3-Oxotetradecanoyl-[acp] + NADPH + H+ (R04566, EC 1.1.1.100). Catalysed by 3-oxoacyl-[acyl-carrier protein] reductase: IA06_04480, IA06_11265.
(23) (3R)-3-Hydroxytetradecanoyl-[acyl-carrier protein] <=> trans-Tetradec-2-enoyl-[acp]. (3R)-3-Hydroxytetradecanoyl-[acyl-carrier protein] <=> trans-Tetradec-2-enoyl-[acp] + H2O (R04568, EC 4.2.1.59). Catalysed by 3-hydroxyacyl-[acyl-carrier-protein] dehydratase: IA06_11135; UDP-3-O-[3-hydroxymyristoyl] N-acetylglucosamine deacetylase / 3-hydroxyacyl-[acyl-carrier-protein] dehydratase: IA06_04540.
(24) trans-Tetradec-2-enoyl-[acp] <=> Tetradecanoyl-[acp]. Tetradecanoyl-[acp] + NAD+ <=> trans-Tetradec-2-enoyl-[acp] + NADH + H+ (R04966, EC 1.3.1.9). Catalysed by enoyl-[acyl-carrier protein] reductase / trans-2-enoyl-CoA reductase (NAD+): IA06_08920; enoyl-[acyl-carrier protein] reductase II: IA06_08490.
(25) Tetradecanoyl-[acp] + Malonyl-[acyl-carrier protein] => 3-Oxohexadecanoyl-[acp]. Tetradecanoyl-[acp] + Malonyl-[acyl-carrier protein] <=> 3-Oxohexadecanoyl-[acp] + CO2 + Acyl-carrier protein (R04968, EC 2.3.1.179, 2.3.1.41). Catalysed by 3-oxoacyl-[acyl-carrier-protein] synthase I: IA06_11185, IA06_11260; 3-oxoacyl-[acyl-carrier-protein] synthase II: IA06_00915, IA06_11165.
(26) 3-Oxohexadecanoyl-[acp] <=> (3R)-3-Hydroxypalmitoyl-[acyl-carrier protein]. (3R)-3-Hydroxypalmitoyl-[acyl-carrier protein] + NADP+ <=> 3-Oxohexadecanoyl-[acp] + NADPH + H+ (R04543, EC 1.1.1.100). Catalysed by 3-oxoacyl-[acyl-carrier protein] reductase: IA06_04480, IA06_11265.
(27) (3R)-3-Hydroxypalmitoyl-[acyl-carrier protein] <=> trans-Hexadec-2-enoyl-[acp]. (3R)-3-Hydroxypalmitoyl-[acyl-carrier protein] <=> trans-Hexadec-2-enoyl-[acp] + H2O (R04544, EC 4.2.1.59). Catalysed by 3-hydroxyacyl-[acyl-carrier-protein] dehydratase: IA06_11135; UDP-3-O-[3-hydroxymyristoyl] N-acetylglucosamine deacetylase / 3-hydroxyacyl-[acyl-carrier-protein] dehydratase: IA06_04540.
(28) trans-Hexadec-2-enoyl-[acp] <=> Hexadecanoyl-[acp]. Hexadecanoyl-[acp] + NAD+ <=> trans-Hexadec-2-enoyl-[acp] + NADH + H+ (R04969, EC 1.3.1.9). Catalysed by enoyl-[acyl-carrier protein] reductase / trans-2-enoyl-CoA reductase (NAD+): IA06_08920; enoyl-[acyl-carrier protein] reductase II: IA06_08490.

Fatty acid biosynthesis, initiation (module M00082, complete in this genome):
(1) Acetyl-CoA <=> Malonyl-CoA. ATP + Acetyl-CoA + HCO3- <=> ADP + Orthophosphate + Malonyl-CoA (R00742, EC 6.4.1.2). Catalysed by acetyl-CoA carboxylase, biotin carboxylase subunit: IA06_11750; acetyl-CoA carboxylase carboxyl transferase subunit alpha: IA06_03025; acetyl-CoA carboxylase carboxyl transferase subunit beta: IA06_01545; acetyl-CoA carboxylase biotin carboxyl carrier protein: IA06_11755.
(2) Malonyl-CoA => Malonyl-[acyl-carrier protein]. Malonyl-CoA + Acyl-carrier protein <=> CoA + Malonyl-[acyl-carrier protein] (R01626, EC 2.3.1.39). Catalysed by [acyl-carrier-protein] S-malonyltransferase: IA06_01980.
(3) From the substrate of step 1: Acetyl-CoA => Acetyl-[acyl-carrier protein]. Reaction R01624. No gene is listed for this step.
(4) Acetyl-[acyl-carrier protein] + Malonyl-[acyl-carrier protein] => Acetoacetyl-[acp]. Reaction R04355 (IA06_11185, IA06_11260, IA06_00915, IA06_11165), as in step 1 of module M00083.
- Alternative to steps 3-4: Acetyl-CoA + Malonyl-[acyl-carrier protein] => Acetoacetyl-[acp]. Acetyl-CoA + Malonyl-[acyl-carrier protein] <=> Acetoacetyl-[acp] + CoA + CO2 (R10707, EC 2.3.1.180). Catalysed by 3-oxoacyl-[acyl-carrier-protein] synthase III: IA06_06080, IA06_06090, IA06_06550, IA06_07180, IA06_11235, IA06_11760.

Further reactions:
- Hexadecanoic acid => Palmitoyl-CoA. ATP + Hexadecanoic acid + CoA <=> AMP + Palmitoyl-CoA + Diphosphate (R01280, EC 6.2.1.3). Catalysed by long-chain-fatty-acid---CoA ligase: IA06_08280.
- Acyl-[acyl-carrier protein] + Malonyl-[acyl-carrier protein] => 3-Oxoacyl-[acyl-carrier protein]. Acyl-[acyl-carrier protein] + Malonyl-[acyl-carrier protein] <=> 3-Oxoacyl-[acyl-carrier protein] + CO2 + Acyl-carrier protein (R02768, EC 2.3.1.179, 2.3.1.41). Catalysed by 3-oxoacyl-[acyl-carrier-protein] synthase I: IA06_11185, IA06_11260; 3-oxoacyl-[acyl-carrier-protein] synthase II: IA06_00915, IA06_11165.
- 3-Oxoacyl-[acyl-carrier protein] <=> (3R)-3-Hydroxyacyl-[acyl-carrier protein]. (3R)-3-Hydroxyacyl-[acyl-carrier protein] + NADP+ <=> 3-Oxoacyl-[acyl-carrier protein] + NADPH + H+ (R02767, EC 1.1.1.100). Catalysed by 3-oxoacyl-[acyl-carrier protein] reductase: IA06_04480, IA06_11265.
- (3R)-3-Hydroxyacyl-[acyl-carrier protein] <=> trans-2,3-Dehydroacyl-[acyl-carrier protein]. (3R)-3-Hydroxyacyl-[acyl-carrier protein] <=> trans-2,3-Dehydroacyl-[acyl-carrier protein] + H2O (R10208, EC 4.2.1.59). Catalysed by 3-hydroxyacyl-[acyl-carrier-protein] dehydratase: IA06_11135; UDP-3-O-[3-hydroxymyristoyl] N-acetylglucosamine deacetylase / 3-hydroxyacyl-[acyl-carrier-protein] dehydratase: IA06_04540.
- trans-2,3-Dehydroacyl-[acyl-carrier protein] <=> Acyl-[acyl-carrier protein]. Acyl-[acyl-carrier protein] + NAD+ <=> trans-2,3-Dehydroacyl-[acyl-carrier protein] + NADH + H+ (R01403, EC 1.3.1.9). Catalysed by enoyl-[acyl-carrier protein] reductase / trans-2-enoyl-CoA reductase (NAD+): IA06_08920; enoyl-[acyl-carrier protein] reductase II: IA06_08490.
- Hexadecanoyl-[acp] + Malonyl-[acyl-carrier protein] => 3-Oxostearoyl-[acp]. Hexadecanoyl-[acp] + Malonyl-[acyl-carrier protein] <=> 3-Oxostearoyl-[acp] + Acyl-carrier protein + CO2 (R07762, EC 2.3.1.179, 2.3.1.41). Catalysed by 3-oxoacyl-[acyl-carrier-protein] synthase I: IA06_11185, IA06_11260; 3-oxoacyl-[acyl-carrier-protein] synthase II: IA06_00915, IA06_11165.
- 3-Oxostearoyl-[acp] <=> (3R)-3-Hydroxyoctadecanoyl-[acyl-carrier protein]. 3-Oxostearoyl-[acp] + NADPH + H+ <=> (3R)-3-Hydroxyoctadecanoyl-[acyl-carrier protein] + NADP+ (R07763, EC 1.1.1.100). Catalysed by 3-oxoacyl-[acyl-carrier protein] reductase: IA06_04480, IA06_11265.
- (3R)-3-Hydroxyoctadecanoyl-[acyl-carrier protein] <=> (2E)-Octadecenoyl-[acp]. (3R)-3-Hydroxyoctadecanoyl-[acyl-carrier protein] <=> (2E)-Octadecenoyl-[acp] + H2O (R07764, EC 2.3.1.-, 4.2.1.-). Catalysed by 3-hydroxyacyl-[acyl-carrier-protein] dehydratase: IA06_11135.
- (2E)-Octadecenoyl-[acp] <=> Octadecanoyl-[acyl-carrier protein]. (2E)-Octadecenoyl-[acp] + NADH + H+ <=> Octadecanoyl-[acyl-carrier protein] + NAD+ (R07765, EC 1.3.1.9). Catalysed by enoyl-[acyl-carrier protein] reductase II: IA06_08490.
- Octadecanoyl-[acyl-carrier protein] => Oleoyl-[acyl-carrier protein]. Octadecanoyl-[acyl-carrier protein] + 2 Reduced ferredoxin + Oxygen + 2 H+ <=> Oleoyl-[acyl-carrier protein] + 2 Oxidized ferredoxin + 2 H2O (R03370, EC 1.14.19.2). Catalysed by acyl-[acyl-carrier protein] desaturase: IA06_00190, IA06_05445.
- Hexadecanoyl-[acp] => Hexadecenoyl-[acyl-carrier protein]. Hexadecanoyl-[acp] + 2 Reduced ferredoxin + Oxygen + 2 H+ <=> Hexadecenoyl-[acyl-carrier protein] + 2 Oxidized ferredoxin + 2 H2O (R08161, EC 1.14.19.2). Catalysed by acyl-[acyl-carrier protein] desaturase: IA06_00190, IA06_05445.
- Long-chain fatty acid => Long-chain acyl-CoA. ATP + Long-chain fatty acid + CoA <=> AMP + Diphosphate + Long-chain acyl-CoA (R00390, EC 6.2.1.3). Catalysed by long-chain-fatty-acid---CoA ligase: IA06_08280.

Other genes on the map:
- IA06_00905: acyl carrier protein [K02078]
- IA06_11175: acyl carrier protein [K02078]
- IA06_11255: acyl carrier protein [K02078]

Modules complete in this genome:
- beta-Oxidation, acyl-CoA synthesis (M00086)
- Fatty acid biosynthesis, initiation (M00082)
- Fatty acid biosynthesis, elongation (M00083)
